One subsystem of 210.8698 (emmamglass/Bacterial_Pathogens_GENRE_Database), a genome-scale metabolic model of Helicobacter pylori: 48 reactions and 50 genes.
The model file names no subsystems; reactions are grouped by the subsystem or pathway that their identifiers have in BiGG, VMH, KEGG or MetaCyc, so a group may be only a fragment of its pathway.
The model names genes by KEGG entries, such as heo:C694_03985. These are probably homologs, not this organism's own genes.

reaction | equation | compartment | EC | gene rule | PMID
UTP:RNA uridylyltransferase | PPi → UTP | cytosol | 2.7.7.48, 2.7.7.52, 2.7.7.6 | heo:C694_03985 or hen:HPSNT_05985 or hen:HPSNT_06495 | -
ATP:UDP phosphotransferase | ATP + UDP ⇌ ADP + UTP | cytosol | 2.7.4.6 | hpm:HPSJM_01075 | -
CTP synthase | H2O + ATP + L-Glutamine + UTP → ADP + Phosphate + L-Glutamate + CTP + 2 H+ | cytosol | 6.3.4.2 | hpy:HP0349 or hhm:BN341_18130 | -
ATP:CDP phosphotransferase | ATP + CDP ⇌ ADP + CTP | cytosol | 2.7.4.6 | hpm:HPSJM_01075 | -
CTP aminohydrolase | H2O + CTP + H+ ⇌ NH3 + UTP | cytosol | 3.5.4.13 | heo:C694_01890 | -
Utp:Ammonia Ligase (Adp-Forming) | ATP + NH3 + UTP → ADP + Phosphate + CTP + 2 H+ | cytosol | 6.3.4.2 | hpy:HP0349 or hhm:BN341_18130 | -
Ctp:Rna Cytidylyltransferase (Dna-Directed) | PPi → CTP | cytosol | 2.7.7.48, 2.7.7.6 | heo:C694_03985 or hen:HPSNT_05985 or hen:HPSNT_06495 | -
Beta-ureidopropionase | 3-Ureidopropanoate + H2O + 2 H+ → NH3 + beta-Alanine + CO2 | cytosol | 3.5.1.6 | sulc:CVO_06135 | -
3-Ureidoisobutyrate amidohydrolase | 3-Ureidoisobutyrate + H2O + 2 H+ → L-3-Amino-isobutyrate + CO2 + NH3 | cytosol | 3.5.1.6 | sulc:CVO_06135 | -
5'-Nucleotidase (Dcmp) | dCMP + H2O → Deoxycytidine + Phosphate | cytosol | 3.1.3.-, 3.1.3.5 | hpyi:K750_04295 or hsd:SD1D_2073 | -
Deoxycytidine aminohydrolase | H2O + H+ + Deoxycytidine ⇌ NH3 + Deoxyuridine | cytosol | 3.5.4.14, 3.5.4.5 | dau:Daud_2046 | -
deoxyuridine:orthophosphate 2-deoxy-D-ribosyltransferase | Phosphate + Deoxyuridine ⇌ Uracil + deoxyribose-1-phosphate | cytosol | 2.4.2.1, 2.4.2.23, 2.4.2.3 | heb:U063_0174 or grl:LPB144_01320 | -
Cytidine-5'-Monophosphate Phosphohydrolase | H2O + CMP → Cytidine + Phosphate | cytosol | 3.1.3.5, 3.1.3.91 | hpyi:K750_04295 | -
Cytidine Deaminase | H2O + H+ + Cytidine ⇌ NH3 + Uridine | cytosol | 3.5.4.5 | dau:Daud_2046 | -
Deoxycytidine Triphosphate:Dna Deoxynucleotidyltransferase (Dna-Directed) | PPi → dCTP | cytosol | 2.7.7.7 | hpd:KHP_0413 or ncn:BZZ01_21415 or hpyb:HPOKI102_03455 or heg:HPGAM_02560 or hpyo:HPOK113_1373 or hex:HPF57_1206 or hpc:HPPC_06015 or sta:STHERM_c22350 or rgn:RGna_12450 or hey:MWE_1657 or hpn:HPIN_07365 or got:AXE85_05415 or rub:GBA63_16850 | -
Dcdp Phosphotransferase | dCDP + ATP ⇌ ADP + dCTP | cytosol | 2.7.4.6 | hpm:HPSJM_01075 | -
Dctp Deaminase | H2O + H+ + dCTP ⇌ NH3 + dUTP | cytosol | 3.5.4.13 | heo:C694_01890 | -
Dudp Phosphotransferase | dUDP + ATP ⇌ dUTP + ADP | cytosol | 2.7.4.6 | hpm:HPSJM_01075 | -
Dutp Pyrophosphatase | H2O + dUTP → PPi + 2 H+ + dUMP | cytosol | 3.6.1.19, 3.6.1.23 | hpl:HPB8_1074 | -
5'-Nucleotidase (Dump) | dUMP + H2O → Deoxyuridine + Phosphate | cytosol | 3.1.3.5 | hpyi:K750_04295 or hsd:SD1D_2073 | -
5,10-Methylenetetrahydrofolate,Nadph:Dump C-Methyltransferase | 5-10-Methylenetetrahydrofolate + FADH2 + dUMP ⇌ FAD + Tetrahydrofolate + dTMP | cytosol | 2.1.1.148 | hpz:HPKB_1434 | -
5'-nucleotidase (dTMP) | dTMP + H2O → Thymidine + Phosphate | cytosol | 3.1.3.35, 3.1.3.5 | hpyi:K750_04295 or hsd:SD1D_2073 | -
Thymidylate Kinase | ATP + H+ + dTMP ⇌ ADP + dTDP | cytosol | 2.7.4.12, 2.7.4.13, 2.7.4.9 | hpya:HPAKL117_07075 | -
Dtdp Phosphotransferase | dTDP + ATP ⇌ ADP + TTP | cytosol | 2.7.4.6 | hpm:HPSJM_01075 | -
ATP:dUMP phosphotransferase | ATP + H+ + dUMP ⇌ ADP + dUDP | cytosol | 2.7.4.4, 2.7.4.9 | hpya:HPAKL117_07075 | -
2'-Deoxyuridine 5'-diphosphate:oxidized-thioredoxin | UDP + trdrd ⇌ H2O + dUDP + trdox | cytosol | 1.17.4.1 | hpyk:HPAKL86_05800 or heg:HPGAM_03500 | -
Thioredoxin Reductase (Nadph) | trdox + NADPH + H+ ⇌ trdrd + NADP | cytosol | 1.6.4.5, 1.8.1.9 | hpv:HPV225_1186 or hpz:HPKB_0521 or mhad:B586_16720 or tsh:Tsac_0928 | -
2'-Deoxycytidine diphosphate:oxidized-thioredoxin 2'-oxidoreductase | CDP + trdrd ⇌ H2O + dCDP + trdox | cytosol | 1.17.4.1 | hpyk:HPAKL86_05800 or heg:HPGAM_03500 | -
Deoxythymidine Triphosphate:Dna Deoxynucleotidyltransferase (Dna-Directed) | PPi → TTP | cytosol | 2.7.7.7 | hpd:KHP_0413 or ncn:BZZ01_21415 or hpyb:HPOKI102_03455 or heg:HPGAM_02560 or hpyo:HPOK113_1373 or hex:HPF57_1206 or hpc:HPPC_06015 or sta:STHERM_c22350 or rgn:RGna_12450 or hey:MWE_1657 or hpn:HPIN_07365 or got:AXE85_05415 or rub:GBA63_16850 | -
Polyribonucleotide:Phosphate Uridylyltransferase | Phosphate → UDP | cytosol | 2.7.7.8 | hpl:HPB8_275 | -
Polyribonucleotide:Phosphate Cytidylyltransferase | Phosphate → CDP | cytosol | 2.7.7.8 | hpl:HPB8_275 | -
2',3'-Cyclic UMP 3'-nucleotidohydrolase | 2',3'-Cyclic UMP + H2O ⇌ 3'-UMP + H+ | cytosol | 3.1.4.16 | hpt:HPSAT_00490 | -
3'-nucleotidase (3'-UMP) | H2O + 3'-UMP → Phosphate + Uridine | cytosol | 3.1.3.6 | hpt:HPSAT_00490 | -
2',3'-Cyclic CMP 3'-nucleotidohydrolase | 2',3'-Cyclic CMP + H2O ⇌ 3'-CMP + H+ | cytosol | 3.1.4.16 | hpt:HPSAT_00490 | -
3'-nucleotidase (3'-cMP) | H2O + 3'-CMP → Phosphate + Cytidine | cytosol | 3.1.3.6 | hpt:HPSAT_00490 | -
3-Hydroxypropionate:Nadp+ Oxidoreductase | Hydracrylic acid + NADP ⇌ 3-Oxopropanoate + NADPH + H+ | cytosol | 1.1.1.-, 1.1.1.298 | hpyu:K751_02170 | -
Atp:2'-Deoxy-5-Hydroxymethylcytidine-5'-Diphosphate Phosphotransferase | 2'-Deoxy-5-hydroxymethylcytidine-5'-diphosphate + ATP ⇌ 2'-Deoxy-5-hydroxymethylcytidine-5'-triphosphate + ADP | cytosol | 2.7.4.6 | hpm:HPSJM_01075 | -
ODCase | Orotidylic acid + H+ → CO2 + UMP | cytosol | 4.1.1.23 | hpl:HPB8_1620 | -
Rxnqt-4150 | UMP + H2O → Uridine + Phosphate | cytosol | 3.1.3.5 | hpyi:K750_04295 | -
Ump Kinase | ATP + H+ + UMP ⇌ ADP + UDP | cytosol | 2.7.4.14, 2.7.4.22, 2.7.4.4 | hpa:HPAG1_0762 | -
CARBPSYN-RXN | H2O + 2 ATP + L-Glutamine + H2CO3 → 2 ADP + Phosphate + L-Glutamate + 2 H+ + Carbamoylphosphate | cytosol | 6.3.5.5 | hpyh:HPOKI828_06235 or hpb:HELPY_0903 or haxi:HAALTHF_04080n | -
ASPCARBTRANS-RXN | Carbamoylphosphate + L-Aspartate → N-Carbamoyl-L-aspartate + Phosphate + H+ | cytosol | 2.1.3.2 | hpc:HPPC_01840 | -
Dihydroorotase | H+ + N-Carbamoyl-L-aspartate ⇌ H2O + S-Dihydroorotate | cytosol | 3.5.2.3 | hpyb:HPOKI102_01635 or hpc:HPPC_02880 | -
(S)-dihydroorotate:quinone oxidoreductase | S-Dihydroorotate + Chinone ⇌ Orotate + Quinol | cytosol | 1.3.5.2 | hef:HPF16_0439 | -
OPRT | PPi + H+ + Orotidylic acid ⇌ PRPP + Orotate | cytosol | 2.4.2.10 | hpc:HPPC_06180 | -
R09982 | (2Z)-3-aminoprop-2-enoate → (2Z)-3-aminoprop-2-eneperoxoic acid | cytosol | - | alw:FOB21_15250 | -
5-Methylcytosine aminohydrolase | 5-Methylcytosine + H2O + H+ ⇌ Thymine + NH3 | cytosol | 3.5.4.1 | loki:Lokiarch_40350 | -
Cytosine aminohydrolase | Cytosine + H2O + H+ → NH3 + Uracil | cytosol | 3.5.4.1 | loki:Lokiarch_40350 | -

Subsystem: Pyrimidine metabolism